Pathway: Metabolic pathways - Gimesia fumaroli (part 4 of 7)
KEGG pathway gfm01100
Organism: Gimesia fumaroli (Prokaryotes > Bacteria > Planctomycetota > Gimesia)
Projected from a reference pathway through KEGG orthologs, so not all of it need apply to this organism.

[UDP-MurNAc biosynthesis, Fru-6P => UDP-MurNAc (module M00995, partly present)]
(3) alpha-D-Glucosamine 1-phosphate <=> N-Acetyl-alpha-D-glucosamine 1-phosphate. Acetyl-CoA + alpha-D-Glucosamine 1-phosphate <=> CoA + N-Acetyl-alpha-D-glucosamine 1-phosphate (R05332, EC 2.3.1.157). Catalysed by bifunctional UDP-N-acetylglucosamine pyrophosphorylase / glucosamine-1-phosphate N-acetyltransferase: glmU (Enr17x_44050).
(4) N-Acetyl-alpha-D-glucosamine 1-phosphate <=> UDP-N-acetyl-alpha-D-glucosamine. UTP + N-Acetyl-alpha-D-glucosamine 1-phosphate <=> Diphosphate + UDP-N-acetyl-alpha-D-glucosamine (R00416, EC 2.7.7.23). Catalysed by UDP-N-acetylglucosamine/UDP-N-acetylgalactosamine diphosphorylase: Enr17x_35740; bifunctional UDP-N-acetylglucosamine pyrophosphorylase / glucosamine-1-phosphate N-acetyltransferase: glmU.
(5) UDP-N-acetyl-alpha-D-glucosamine <=> UDP-N-acetyl-3-(1-carboxyvinyl)-D-glucosamine. Phosphoenolpyruvate + UDP-N-acetyl-alpha-D-glucosamine <=> UDP-N-acetyl-3-(1-carboxyvinyl)-D-glucosamine + Orthophosphate (R00660, EC 2.5.1.7). Catalysed by UDP-N-acetylglucosamine 1-carboxyvinyltransferase: murA (Enr17x_35690).
(6) UDP-N-acetyl-3-(1-carboxyvinyl)-D-glucosamine <=> UDP-N-acetylmuramate. UDP-N-acetylmuramate + NAD+ <=> UDP-N-acetyl-3-(1-carboxyvinyl)-D-glucosamine + NADH + H+ (R03191, EC 1.3.1.98). Catalysed by UDP-N-acetylmuramate dehydrogenase: murB (Enr17x_45790). Alternatively: UDP-N-acetylmuramate + NADP+ <=> UDP-N-acetyl-3-(1-carboxyvinyl)-D-glucosamine + NADPH + H+ (R03192, EC 1.3.1.98). Catalysed by UDP-N-acetylmuramate dehydrogenase: murB.

[Formaldehyde assimilation, serine pathway (module M00346, partly present)]
(1) Glycine <=> L-Serine. Reaction R00945 (glyA), as in step 1 of module M00140.
(2) L-Serine <=> Hydroxypyruvate. L-Serine + Glyoxylate <=> Hydroxypyruvate + Glycine (R00588, EC 2.6.1.45). Catalysed by alanine-glyoxylate transaminase / serine-glyoxylate transaminase / serine-pyruvate transaminase: pucG (Enr17x_49240).
(3) Hydroxypyruvate <=> D-Glycerate. Reaction R01388. No gene is listed for this step.
(4) D-Glycerate <=> 2-Phospho-D-glycerate. D-Glycerate + ATP <=> 2-Phospho-D-glycerate + ADP (R08572, EC 2.7.1.165). Catalysed by glycerate 2-kinase: ttuD (Enr17x_11180).
(5) 2-Phospho-D-glycerate <=> Phosphoenolpyruvate. Reaction R00658 (eno_1, eno_2), as in step 9 of module M00001.
(6) Phosphoenolpyruvate <=> Oxaloacetate. Reaction R00345. No gene is listed for this step.
(7) Oxaloacetate <=> (S)-Malate. Reaction R00342 (mdh), as in step 10 of module M00009.
(8) (S)-Malate <=> L-Malyl-CoA. Reaction R01256. No gene is listed for this step.
(9) L-Malyl-CoA <=> Glyoxylate. Reaction R00473. No gene is listed for this step.
(10) Glyoxylate <=> Glycine. Reaction R00588 (pucG), as in step 2 of module M00346.

[Trehalose biosynthesis, D-glucose-1P => trehalose (module M00565, partly present)]
(1) D-Glucose 1-phosphate <=> ADP-glucose. Reaction R00948 (glgC_1, glgC_2), as in step 3 of module M00854.
(2) ADP-glucose <=> Amylose. Reaction R02421 (glgA), as in step 4 of module M00854.
(3) Amylose <=> Starch. Reaction R02110 (glgB), as in step 5 of module M00854.
(4) Starch <=> Maltodextrin. Starch + n H2O <=> (n+1) Maltodextrin (R11261, EC 3.2.1.68). Catalysed by isoamylase: glgX_1 (Enr17x_03840), glgX_2 (Enr17x_19380), glgX_3 (Enr17x_35870).
(5) Maltodextrin <=> 1-alpha-D-[(1->4)-alpha-D-Glucosyl](n-1)-alpha-D-glucopyranoside. Reaction R01824. No gene is listed for this step.
(6) 1-alpha-D-[(1->4)-alpha-D-Glucosyl](n-1)-alpha-D-glucopyranoside <=> alpha,alpha-Trehalose. 1-alpha-D-[(1->4)-alpha-D-Glucosyl](n-1)-alpha-D-glucopyranoside + H2O <=> alpha,alpha-Trehalose + Maltodextrin (R11256, EC 3.2.1.141). Catalysed by maltooligosyltrehalose trehalohydrolase: treZ (Enr17x_26950).

[Pyrimidine deoxyribonucleotide biosynthesis, UDP => dTTP (module M00938, partly present)]
(1) UDP <=> dUDP. Reaction R02018 (nrdA, nrdB), as in step 7 of module M00053.
(2) dUDP <=> dUTP. Reaction R02331 (ndk), as in step 8 of module M00053.
(3) dUTP <=> dUMP. Reaction R02100. No gene is listed for this step.
(4) dUMP <=> dTMP. 5,10-Methylenetetrahydrofolate + dUMP + NADPH + H+ <=> Tetrahydrofolate + dTMP + NADP+ (R06613, EC 2.1.1.148). Catalysed by thymidylate synthase (FAD): thyX (Enr17x_55770).
(5) dTMP <=> dTDP. ATP + dTMP <=> ADP + dTDP (R02094, EC 2.7.4.9). Catalysed by dTMP kinase: tmk (Enr17x_59930).
(6) dTDP <=> dTTP. ATP + dTDP <=> ADP + dTTP (R02093, EC 2.7.4.6). Catalysed by nucleoside-diphosphate kinase: ndk.

[Menaquinone biosynthesis, futalosine pathway (module M00930, partly present)]
(1) Chorismate <=> 3-[(1-Carboxyvinyl)oxy]benzoate. Chorismate <=> 3-[(1-Carboxyvinyl)oxy]benzoate + H2O (R10666, EC 4.2.1.151). Catalysed by chorismate dehydratase: mqnA (Enr17x_06400).
(2) 3-[(1-Carboxyvinyl)oxy]benzoate <=> 6-Amino-6-deoxyfutalosine. S-Adenosyl-L-methionine + 3-[(1-Carboxyvinyl)oxy]benzoate + H2O <=> 6-Amino-6-deoxyfutalosine + L-Methionine + HCO3- (R10667, EC 2.5.1.120). Catalysed by aminodeoxyfutalosine synthase: mqnE_2 (Enr17x_50740).
(3) 6-Amino-6-deoxyfutalosine <=> Futalosine. 6-Amino-6-deoxyfutalosine + H2O <=> Futalosine + Ammonia (R10695, EC 3.5.4.40). Catalysed by aminodeoxyfutalosine deaminase: Enr17x_06440.
(4) Futalosine <=> Dehypoxanthine futalosine. Reaction R08587. No gene is listed for this step.
(5) Dehypoxanthine futalosine <=> Cyclic dehypoxanthine futalosine. Dehypoxanthine futalosine + S-Adenosyl-L-methionine <=> Cyclic dehypoxanthine futalosine + 5'-Deoxyadenosine + L-Methionine (R08588, EC 1.21.98.1). Catalysed by cyclic dehypoxanthinyl futalosine synthase: mqnE_1 (Enr17x_06410).
(6) Cyclic dehypoxanthine futalosine <=> 1,4-Dihydroxy-6-naphthoate. Cyclic dehypoxanthine futalosine <=> 1,4-Dihydroxy-6-naphthoate + Glycerone (R08589, EC 4.1.99.29). Catalysed by 5,8-dihydroxy-2-naphthoate synthase: mqnD (Enr17x_54590).

[Thiamine biosynthesis, prokaryotes, AIR (+ DXP/glycine) => TMP/TPP (module M00895, partly present)]
(1) Sulfur-carrier protein <=> Adenylyl-[sulfur-carrier protein]. Reaction R07459. No gene is listed for this step.
(2) Adenylyl-[sulfur-carrier protein] <=> Thiocarboxy-[sulfur-carrier protein]. Reaction R07461. No gene is listed for this step.
(3) New starting compound: Glycine <=> Iminoglycine. Glycine + Oxygen <=> Iminoglycine + Hydrogen peroxide (R07463, EC 1.4.3.19). Catalysed by glycine oxidase: hcnC (Enr17x_22800).
(4) 1-Deoxy-D-xylulose 5-phosphate + Iminoglycine + Thiocarboxy-[sulfur-carrier protein] <=> 2-[(2R,5Z)-2-Carboxy-4-methylthiazol-5(2H)-ylidene]ethyl phosphate. 1-Deoxy-D-xylulose 5-phosphate + Iminoglycine + Thiocarboxy-[sulfur-carrier protein] <=> 2-[(2R,5Z)-2-Carboxy-4-methylthiazol-5(2H)-ylidene]ethyl phosphate + Sulfur-carrier protein + 2 H2O (R10247, EC 2.8.1.10). Catalysed by thiazole synthase: thiG (Enr17x_01410).
(5) 2-[(2R,5Z)-2-Carboxy-4-methylthiazol-5(2H)-ylidene]ethyl phosphate <=> 2-(2-Carboxy-4-methylthiazol-5-yl)ethyl phosphate. Reaction R09977. No gene is listed for this step.
(6) New starting compound: Aminoimidazole ribotide <=> 4-Amino-2-methyl-5-(phosphooxymethyl)pyrimidine. Aminoimidazole ribotide + S-Adenosyl-L-methionine <=> 4-Amino-2-methyl-5-(phosphooxymethyl)pyrimidine + 5'-Deoxyadenosine + L-Methionine + Formate + CO (R03472, EC 4.1.99.17). Catalysed by phosphomethylpyrimidine synthase: thiC (Enr17x_02780).
(7) 4-Amino-2-methyl-5-(phosphooxymethyl)pyrimidine <=> 4-Amino-5-hydroxymethyl-2-methylpyrimidine diphosphate. Reaction R04509. No gene is listed for this step.
(8) 4-Amino-5-hydroxymethyl-2-methylpyrimidine diphosphate + 2-(2-Carboxy-4-methylthiazol-5-yl)ethyl phosphate <=> Thiamin monophosphate. 4-Amino-5-hydroxymethyl-2-methylpyrimidine diphosphate + 2-(2-Carboxy-4-methylthiazol-5-yl)ethyl phosphate <=> Thiamin monophosphate + Diphosphate + CO2 (R10712, EC 2.5.1.3). Catalysed by thiamine-phosphate pyrophosphorylase: thiE (Enr17x_58770).
(9) Thiamin monophosphate <=> Thiamin diphosphate. ATP + Thiamin monophosphate <=> ADP + Thiamin diphosphate (R00617, EC 2.7.4.16). Catalysed by thiamine-monophosphate kinase: thiL (Enr17x_28040).

[Methylcitrate cycle (module M00982, partly present)]
(1) Oxaloacetate + Propanoyl-CoA <=> 2-Methylcitrate. 2-Methylcitrate + CoA <=> Propanoyl-CoA + Oxaloacetate + H2O (R00931, EC 2.3.3.5). Catalysed by 2-methylcitrate synthase: citZ_1.
(2) 2-Methylcitrate <=> 2-Methyl-trans-aconitate. Reaction R11263. No gene is listed for this step.
(3) 2-Methyl-trans-aconitate <=> (Z)-But-2-ene-1,2,3-tricarboxylate. Reaction R11264. No gene is listed for this step.
(4) (Z)-But-2-ene-1,2,3-tricarboxylate <=> (2S,3R)-3-Hydroxybutane-1,2,3-tricarboxylate. (2S,3R)-3-Hydroxybutane-1,2,3-tricarboxylate <=> (Z)-But-2-ene-1,2,3-tricarboxylate + H2O (R04425, EC 4.2.1.99). Catalysed by aconitate hydratase A / 2-methylisocitrate dehydratase: acn.
(5) (2S,3R)-3-Hydroxybutane-1,2,3-tricarboxylate <=> Succinate. Reaction R00409. No gene is listed for this step.
(6) Succinate <=> Fumarate. Reaction R02164 (frdA, frdB, Enr17x_13550), as in step 8 of module M00009.
(7) Fumarate <=> (S)-Malate. Reaction R01082 (fumC), as in step 9 of module M00009.
(8) (S)-Malate <=> Oxaloacetate. Reaction R00342 (mdh), as in step 10 of module M00009.

[Glucuronate degradation, glucuronate => pyruvate + glyceraldehyde-3P (module M00061, partly present)]
(1) D-Glucuronate <=> D-Fructuronate (R01482, EC 5.3.1.12). Catalysed by glucuronate isomerase: uxaC (Enr17x_12710).
(2) D-Fructuronate <=> D-Mannonate. Reaction R02454. No gene is listed for this step.
(3) D-Mannonate <=> 2-Dehydro-3-deoxy-D-gluconate. D-Mannonate <=> 2-Dehydro-3-deoxy-D-gluconate + H2O (R05606, EC 4.2.1.8). Catalysed by mannonate dehydratase: uxuA (Enr17x_49450).
(4) 2-Dehydro-3-deoxy-D-gluconate <=> 2-Dehydro-3-deoxy-6-phospho-D-gluconate. ATP + 2-Dehydro-3-deoxy-D-gluconate <=> ADP + 2-Dehydro-3-deoxy-6-phospho-D-gluconate (R01541, EC 2.7.1.45). Catalysed by 2-dehydro-3-deoxygluconokinase: kdgK_2 (Enr17x_59980).
(5) 2-Dehydro-3-deoxy-6-phospho-D-gluconate <=> Pyruvate + D-Glyceraldehyde 3-phosphate. 2-Dehydro-3-deoxy-6-phospho-D-gluconate <=> D-Glyceraldehyde 3-phosphate + Pyruvate (R05605, EC 4.1.2.14). Catalysed by 2-dehydro-3-deoxyphosphogluconate aldolase / (4S)-4-hydroxy-2-oxoglutarate aldolase: kdgA (Enr17x_25780).

[ADP-LDmanHep biosynthesis, sedoheptulose-7P => ADP-LDmanHep (module M00064, partly present)]
(1) Sedoheptulose 7-phosphate <=> D-glycero-beta-D-manno-Heptose 7-phosphate (R05645, EC 5.3.1.28). Catalysed by D-sedoheptulose 7-phosphate isomerase: gmhA (Enr17x_11590).
(2) D-glycero-beta-D-manno-Heptose 7-phosphate <=> D-glycero-beta-D-manno-Heptose 1,7-bisphosphate. ATP + D-glycero-beta-D-manno-Heptose 7-phosphate <=> ADP + D-glycero-beta-D-manno-Heptose 1,7-bisphosphate (R05646, EC 2.7.1.167). Catalysed by D-beta-D-heptose 7-phosphate kinase / D-beta-D-heptose 1-phosphate adenosyltransferase: hldE (Enr17x_08130).
(3) D-glycero-beta-D-manno-Heptose 1,7-bisphosphate <=> D-glycero-beta-D-manno-Heptose 1-phosphate. D-glycero-beta-D-manno-Heptose 1,7-bisphosphate + H2O <=> D-glycero-beta-D-manno-Heptose 1-phosphate + Orthophosphate (R05647, EC 3.1.3.82). Catalysed by D-glycero-D-manno-heptose 1,7-bisphosphate phosphatase: gmhB (Enr17x_11580).
(4) D-glycero-beta-D-manno-Heptose 1-phosphate <=> ADP-D-glycero-beta-D-manno-heptose. ATP + D-glycero-beta-D-manno-Heptose 1-phosphate <=> Diphosphate + ADP-D-glycero-beta-D-manno-heptose (R05644, EC 2.7.7.70). Catalysed by D-beta-D-heptose 7-phosphate kinase / D-beta-D-heptose 1-phosphate adenosyltransferase: hldE.
(5) ADP-D-glycero-beta-D-manno-heptose <=> ADP-L-glycero-beta-D-manno-heptose. Reaction R05176. No gene is listed for this step.

[Pantothenate biosynthesis, valine/L-aspartate => pantothenate (module M00119, partly present)]
(1) L-Valine <=> 3-Methyl-2-oxobutanoic acid. Reaction R01214 (ilvE_1, dat, ilvE_2), as in step 5 of module M00019.
(2) 3-Methyl-2-oxobutanoic acid <=> 2-Dehydropantoate. 5,10-Methylenetetrahydrofolate + 3-Methyl-2-oxobutanoic acid + H2O <=> Tetrahydrofolate + 2-Dehydropantoate (R01226, EC 2.1.2.11). Catalysed by 3-methyl-2-oxobutanoate hydroxymethyltransferase: panB (Enr17x_25290).
(3) 2-Dehydropantoate <=> (R)-Pantoate. Reaction R02472. No gene is listed for this step.
(4) New starting compound: L-Aspartate <=> beta-Alanine. L-Aspartate <=> beta-Alanine + CO2 (R00489, EC 4.1.1.11, 4.1.1.15). Catalysed by aspartate 1-decarboxylase: panD (Enr17x_22150); glutamate decarboxylase: gadB (Enr17x_57380).
(5) (R)-Pantoate + beta-Alanine <=> Pantothenate. ATP + (R)-Pantoate + beta-Alanine <=> AMP + Diphosphate + Pantothenate (R02473, EC 6.3.2.1). Catalysed by pantoate--beta-alanine ligase: panC (Enr17x_11640).

[Methanofuran biosynthesis (module M00935, partly present)]
(1) D-Glyceraldehyde 3-phosphate <=> (5-Formylfuran-3-yl)methyl phosphate. (5-Formylfuran-3-yl)methyl phosphate + Orthophosphate + 2 H2O <=> 2 D-Glyceraldehyde 3-phosphate (R10935, EC 4.2.3.153). Catalysed by (5-formylfuran-3-yl)methyl phosphate synthase: Enr17x_37220.
(2) (5-Formylfuran-3-yl)methyl phosphate <=> [5-(Aminomethyl)furan-3-yl]methyl phosphate. Reaction R11038. No gene is listed for this step.
(3) [5-(Aminomethyl)furan-3-yl]methyl phosphate <=> [5-(Aminomethyl)furan-3-yl]methyl diphosphate. [5-(Aminomethyl)furan-3-yl]methyl phosphate + ATP <=> [5-(Aminomethyl)furan-3-yl]methyl diphosphate + ADP (R11039, EC 2.7.4.31). Catalysed by 5-(aminomethyl)-3-furanmethanol phosphate kinase: pyrH_2 (Enr17x_47340).
(4) New starting compound: L-Tyrosine <=> Tyramine. Reaction R00736. No gene is listed for this step.
(5) Tyramine <=> gamma-Glutamyltyramine. ATP + Tyramine + L-Glutamate <=> ADP + Orthophosphate + gamma-Glutamyltyramine (R10902, EC 6.3.4.24). Catalysed by tyramine---L-glutamate ligase: Enr17x_46110.
(6) [5-(Aminomethyl)furan-3-yl]methyl diphosphate + gamma-Glutamyltyramine <=> (4-{4-[2-(gamma-L-Glutamylamino)ethyl]phenoxymethyl}furan-2-yl)methanamine. [5-(Aminomethyl)furan-3-yl]methyl diphosphate + gamma-Glutamyltyramine <=> (4-{4-[2-(gamma-L-Glutamylamino)ethyl]phenoxymethyl}furan-2-yl)methanamine + Diphosphate (R11040, EC 2.5.1.131). Catalysed by (4-(4-[2-(gamma-L-glutamylamino)ethyl]phenoxymethyl)furan-2-yl)methanamine synthase: Enr17x_46100.

[Phenylalanine biosynthesis, chorismate => phenylpyruvate => phenylalanine (module M00024, partly present)]
(1) Chorismate <=> Prephenate (R01715, EC 5.4.99.5). Catalysed by chorismate mutase: aroH (Enr17x_12410); chorismate mutase / prephenate dehydratase: pheA (Enr17x_22030).
(2) Prephenate <=> Phenylpyruvate. Prephenate <=> Phenylpyruvate + H2O + CO2 (R01373, EC 4.2.1.51). Catalysed by chorismate mutase / prephenate dehydratase: pheA.
(3) Phenylpyruvate <=> L-Phenylalanine. L-Phenylalanine + 2-Oxoglutarate <=> Phenylpyruvate + L-Glutamate (R00694, EC 2.6.1.1, 2.6.1.9). Catalysed by aspartate aminotransferase: Enr17x_47240; histidinol-phosphate aminotransferase: hisC.

[Tyrosine biosynthesis, chorismate => HPP => tyrosine (module M00025, partly present)]
(1) Chorismate <=> Prephenate. Reaction R01715 (aroH, pheA), as in step 1 of module M00024.
(2) Prephenate <=> 3-(4-Hydroxyphenyl)pyruvate. Prephenate + NAD+ <=> 3-(4-Hydroxyphenyl)pyruvate + CO2 + NADH + H+ (R01728, EC 1.3.1.12). Catalysed by prephenate dehydrogenase: Enr17x_12220.
(3) 3-(4-Hydroxyphenyl)pyruvate <=> L-Tyrosine. L-Tyrosine + 2-Oxoglutarate <=> 3-(4-Hydroxyphenyl)pyruvate + L-Glutamate (R00734, EC 2.6.1.1, 2.6.1.9). Catalysed by aspartate aminotransferase: Enr17x_47240; histidinol-phosphate aminotransferase: hisC.

[C10-C20 isoprenoid biosynthesis, bacteria (module M00364, partly present)]
(1) Dimethylallyl diphosphate + Isopentenyl diphosphate <=> Geranyl diphosphate. Dimethylallyl diphosphate + Isopentenyl diphosphate <=> Diphosphate + Geranyl diphosphate (R01658, EC 2.5.1.1). Catalysed by geranylgeranyl diphosphate synthase, type I: sdsA (Enr17x_47520); geranylgeranyl diphosphate synthase, type II: Enr17x_13730.
(2) Geranyl diphosphate + Isopentenyl diphosphate <=> trans,trans-Farnesyl diphosphate. Geranyl diphosphate + Isopentenyl diphosphate <=> Diphosphate + trans,trans-Farnesyl diphosphate (R02003, EC 2.5.1.10). Catalysed by geranylgeranyl diphosphate synthase, type I: sdsA; geranylgeranyl diphosphate synthase, type II: Enr17x_13730.
(3) trans,trans-Farnesyl diphosphate + Isopentenyl diphosphate <=> Geranylgeranyl diphosphate. trans,trans-Farnesyl diphosphate + Isopentenyl diphosphate <=> Diphosphate + Geranylgeranyl diphosphate (R02061, EC 2.5.1.29). Catalysed by geranylgeranyl diphosphate synthase, type I: sdsA; geranylgeranyl diphosphate synthase, type II: Enr17x_13730.

[Methionine degradation (module M00035, partly present)]
(1) L-Methionine <=> S-Adenosyl-L-methionine. Orthophosphate + Diphosphate + S-Adenosyl-L-methionine <=> ATP + L-Methionine + H2O (R00177, EC 2.5.1.6). Catalysed by S-adenosylmethionine synthetase: metK (Enr17x_21850), Enr17x_40100.
(2) S-Adenosyl-L-methionine <=> S-Adenosyl-L-homocysteine. S-Adenosyl-L-methionine + DNA cytosine <=> S-Adenosyl-L-homocysteine + 5-Methylcytosine in DNA (R04858, EC 2.1.1.37). Catalysed by DNA (cytosine-5)-methyltransferase 1: Enr17x_15980.
(3) S-Adenosyl-L-homocysteine <=> L-Homocysteine. S-Adenosyl-L-homocysteine + H2O <=> Adenosine + L-Homocysteine (R00192, EC 3.13.2.1). Catalysed by adenosylhomocysteinase: Enr17x_61090.
(4) L-Serine + L-Homocysteine <=> L-Cystathionine. Reaction R01290. No gene is listed for this step.

[CMP-KDO biosynthesis, ribulose-5P => CMP-KDO (module M00063, partly present)]
(1) D-Ribulose 5-phosphate <=> D-Arabinose 5-phosphate. D-Arabinose 5-phosphate <=> D-Ribulose 5-phosphate (R01530, EC 5.3.1.13). Catalysed by arabinose-5-phosphate isomerase: kdsD (Enr17x_01640).
(2) D-Arabinose 5-phosphate <=> 3-Deoxy-D-manno-octulosonate 8-phosphate. 3-Deoxy-D-manno-octulosonate 8-phosphate + Orthophosphate <=> Phosphoenolpyruvate + D-Arabinose 5-phosphate + H2O (R03254, EC 2.5.1.55). Catalysed by 2-dehydro-3-deoxyphosphooctonate aldolase (KDO 8-P synthase): kdsA (Enr17x_49510).
(3) 3-Deoxy-D-manno-octulosonate 8-phosphate <=> 3-Deoxy-D-manno-octulosonate. Reaction R03350. No gene is listed for this step.
(4) 3-Deoxy-D-manno-octulosonate <=> CMP-3-deoxy-D-manno-octulosonate. CTP + 3-Deoxy-D-manno-octulosonate <=> Diphosphate + CMP-3-deoxy-D-manno-octulosonate (R03351, EC 2.7.7.38). Catalysed by 3-deoxy-manno-octulosonate cytidylyltransferase (CMP-KDO synthetase): kpsU (Enr17x_34930).

[Isoleucine biosynthesis, pyruvate => 2-oxobutanoate (module M00535, partly present)]
(1) Pyruvate <=> (R)-2-Methylmalate. Reaction R07399. No gene is listed for this step.
(2) (R)-2-Methylmalate <=> 2-Methylmaleate. (R)-2-Methylmalate <=> 2-Methylmaleate + H2O (R03896, EC 4.2.1.35). Catalysed by 3-isopropylmalate/(R)-2-methylmalate dehydratase large subunit: leuC; 3-isopropylmalate/(R)-2-methylmalate dehydratase small subunit: leuD.
(3) 2-Methylmaleate <=> D-erythro-3-Methylmalate. 2-Methylmaleate + H2O <=> D-erythro-3-Methylmalate (R03898, EC 4.2.1.35). Catalysed by 3-isopropylmalate/(R)-2-methylmalate dehydratase large subunit: leuC; 3-isopropylmalate/(R)-2-methylmalate dehydratase small subunit: leuD.
(4) D-erythro-3-Methylmalate <=> 2-Oxobutanoate. 2-Oxobutanoate + CO2 + NADH + H+ <=> D-erythro-3-Methylmalate + NAD+ (R00994, EC 1.1.1.85). Catalysed by 3-isopropylmalate dehydrogenase: leuB.

[Galactose degradation, Leloir pathway, galactose => alpha-D-glucose-1P (module M00632, partly present)]
(1) D-Galactose <=> alpha-D-Galactose (R10619, EC 5.1.3.3). Catalysed by aldose 1-epimerase: galM (Enr17x_02750), mro_1 (Enr17x_10830), mro_2 (Enr17x_40260).
(2) alpha-D-Galactose <=> alpha-D-Galactose 1-phosphate. Reaction R01092. No gene is listed for this step.
(3) alpha-D-Galactose 1-phosphate + UDP-glucose <=> UDP-alpha-D-galactose + D-Glucose 1-phosphate. UDP-glucose + alpha-D-Galactose 1-phosphate <=> D-Glucose 1-phosphate + UDP-alpha-D-galactose (R00955, EC 2.7.7.12). Catalysed by UDPglucose--hexose-1-phosphate uridylyltransferase: galT (Enr17x_44420).
(4) UDP-alpha-D-galactose <=> UDP-glucose. UDP-glucose <=> UDP-alpha-D-galactose (R00291, EC 5.1.3.2). Catalysed by UDP-glucose 4-epimerase: galE (Enr17x_30110), Enr17x_44470, strE (Enr17x_48420).

[Betaine degradation, bacteria, betaine => pyruvate (module M00975, partly present)]
(1) Betaine <=> N,N-Dimethylglycine. Reaction R13016. No gene is listed for this step.
(2) N,N-Dimethylglycine <=> Sarcosine. Reaction R01564 or R01565 or R13028. No gene is listed for this step.
(3) Sarcosine <=> Glycine. Sarcosine + H2O + Oxygen <=> Glycine + Formaldehyde + Hydrogen peroxide (R00610, EC 1.5.3.1). Catalysed by sarcosine oxidase: soxA (Enr17x_12660).
(4) Glycine <=> L-Serine. Reaction R00945 (glyA), as in step 1 of module M00140.
(5) L-Serine <=> Pyruvate. L-Serine <=> Pyruvate + Ammonia (R00220, EC 4.3.1.19). Catalysed by threonine dehydratase: tdcB (Enr17x_50110).

[Hydroxyproline degradation, trans-4-hydroxy-L-proline => 2-oxoglutarate (module M00948, partly present)]
(1) Hydroxyproline <=> cis-4-Hydroxy-D-proline (R03296, EC 5.1.1.8). Catalysed by 4-hydroxyproline epimerase: Enr17x_17340.
(2) cis-4-Hydroxy-D-proline <=> 1-Pyrroline-4-hydroxy-2-carboxylate. Reaction R11428. No gene is listed for this step.
(3) 1-Pyrroline-4-hydroxy-2-carboxylate <=> 2,5-Dioxopentanoate. 1-Pyrroline-4-hydroxy-2-carboxylate + H2O <=> 2,5-Dioxopentanoate + Ammonia (R02280, EC 3.5.4.22). Catalysed by 1-pyrroline-4-hydroxy-2-carboxylate deaminase: dapA_3 (Enr17x_17350).
(4) 2,5-Dioxopentanoate <=> 2-Oxoglutarate. 2,5-Dioxopentanoate + NADP+ + H2O <=> 2-Oxoglutarate + NADPH + H+ (R00264, EC 1.2.1.26, 1.2.1.3). Catalysed by aldehyde dehydrogenase (NAD+): puuC_1 (Enr17x_32100), feaB (Enr17x_40310); 2,5-dioxopentanoate dehydrogenase: aldH (Enr17x_33890).

[Dissimilatory nitrate reduction, nitrate => ammonia (module M00530, partly present)]
(1) Nitrate <=> Nitrite. Reaction R00798 or R09497 or R03071. No gene is listed for this step.
(2) Nitrite <=> Ammonia. Ammonia + 3 NAD+ + 2 H2O <=> Nitrite + 3 NADH + 3 H+ (R00787, EC 1.7.1.15). Catalysed by nitrite reductase (NADH) large subunit: nasD (Enr17x_30890). Alternatively: Ammonia + 2 H2O + 6 Ferricytochrome c <=> Nitrite + 6 Ferrocytochrome c + 6 H+ (R05712, EC 1.7.2.2). Catalysed by nitrite reductase (cytochrome c-552): nrfA (Enr17x_51460); cytochrome c nitrite reductase small subunit: nrfH (Enr17x_51470).

[Glycogen degradation, glycogen => glucose-6P (module M00855, partly present)]
(1) Starch <=> D-Glucose 1-phosphate. Starch + Orthophosphate <=> Amylose + D-Glucose 1-phosphate (R02111, EC 2.4.1.1). Catalysed by glycogen phosphorylase: malP (Enr17x_10570); 4-alpha-glucanotransferase: malQ_1 (Enr17x_03680), malQ_2 (Enr17x_32480); 4-alpha-glucanotransferase: amyA (Enr17x_44410).
(2) D-Glucose 1-phosphate <=> D-Glucose 6-phosphate (R08639, EC 5.4.2.2). Catalysed by phosphoglucomutase: pgcA (Enr17x_09570).

[Guanine ribonucleotide degradation, GMP => Urate (module M00959, partly present)]
(1) GMP <=> Guanosine. GMP + H2O <=> Guanosine + Orthophosphate (R01227, EC 3.1.3.5). Catalysed by 5'-nucleotidase: nagD (Enr17x_41400); 5'/3'-nucleotidase: surE (Enr17x_40550).
(2) Guanosine <=> Guanine. Guanosine + Orthophosphate <=> Guanine + alpha-D-Ribose 1-phosphate (R02147, EC 2.4.2.1). Catalysed by purine-nucleoside phosphorylase: punA (Enr17x_20010).
(3) Guanine <=> Xanthine. Reaction R01676. No gene is listed for this step.
(4) Xanthine <=> Urate. Reaction R02103 or R02107. No gene is listed for this step.

[GDP-DDmanHep biosynthesis, sedoheptulose-7P => GDP-DDmanHep (module M01028, partly present)]
(1) Sedoheptulose 7-phosphate <=> D-glycero-alpha-D-manno-Heptose 7-phosphate (R09769, EC 5.3.1.28). Catalysed by D-sedoheptulose 7-phosphate isomerase: gmhA.
(2) D-glycero-alpha-D-manno-Heptose 7-phosphate <=> D-glycero-alpha-D-manno-Heptose 1,7-bisphosphate. Reaction R09770. No gene is listed for this step.
(3) D-glycero-alpha-D-manno-Heptose 1,7-bisphosphate <=> D-glycero-alpha-D-manno-Heptose 1-phosphate. D-glycero-alpha-D-manno-Heptose 1,7-bisphosphate + H2O <=> D-glycero-alpha-D-manno-Heptose 1-phosphate + Orthophosphate (R09771, EC 3.1.3.83). Catalysed by D-glycero-D-manno-heptose 1,7-bisphosphate phosphatase: gmhB.
(4) D-glycero-alpha-D-manno-Heptose 1-phosphate <=> GDP-D-glycero-alpha-D-manno-heptose. Reaction R09772. No gene is listed for this step.

[Zeaxanthin biosynthesis, lycopene => beta-carotene => zeaxanthin (module M01045, partly present)]
(1) Lycopene <=> gamma-Carotene. Reaction R05341. No gene is listed for this step.
(2) gamma-Carotene <=> beta-Carotene. Reaction R03824. No gene is listed for this step.
(3) beta-Carotene => beta-Cryptoxanthin. beta-Carotene + 2 Reduced ferredoxin + H+ + Oxygen <=> beta-Cryptoxanthin + 2 Oxidized ferredoxin + H2O (R07558, EC 1.14.13.-). Catalysed by beta-carotene hydroxylase: Enr17x_03480.
(4) beta-Cryptoxanthin => Zeaxanthin. beta-Cryptoxanthin + 2 Reduced ferredoxin + H+ + Oxygen <=> Zeaxanthin + 2 Oxidized ferredoxin + H2O (R07559, EC 1.14.13.-). Catalysed by beta-carotene hydroxylase: Enr17x_03480.

[Further reactions]
* 3-Oxohexanoyl-CoA <=> Butanoyl-CoA + Acetyl-CoA. Acetyl-CoA + Butanoyl-CoA <=> CoA + 3-Oxohexanoyl-CoA (R01177, EC 2.3.1.9). Catalysed by acetyl-CoA C-acetyltransferase: Enr17x_36970.
* Acetoacetyl-CoA <=> Acetyl-CoA. 2 Acetyl-CoA <=> CoA + Acetoacetyl-CoA (R00238, EC 2.3.1.9). Catalysed by acetyl-CoA C-acetyltransferase: Enr17x_36970.
* Propenoyl-CoA <=> Propanoyl-CoA. Propanoyl-CoA + NADP+ <=> Propenoyl-CoA + NADPH + H+ (R00919, EC 1.3.1.-). Catalysed by acrylyl-CoA reductase (NADPH): acuI (Enr17x_07520).
* 2-Oxoglutarate <=> L-Glutamate. L-Glutamate + NADP+ + H2O <=> 2-Oxoglutarate + Ammonia + NADPH + H+ (R00248, EC 1.4.1.13, 1.4.1.3). Catalysed by glutamate dehydrogenase (NAD(P)+): gdhA (Enr17x_13760); glutamate synthase (NADPH) large chain: gltB_1 (Enr17x_10350); glutamate synthase (NADPH) small chain: gltB_2 (Enr17x_10360).
* D-Erythrose 4-phosphate + Glycerone phosphate <=> Sedoheptulose 1,7-bisphosphate. Sedoheptulose 1,7-bisphosphate <=> Glycerone phosphate + D-Erythrose 4-phosphate (R01829, EC 4.1.2.13). Catalysed by fructose-bisphosphate aldolase, class I: fda_1, fda_2; fructose-bisphosphate aldolase, class II: fba.
* S-Adenosyl-L-methionine <=> S-Adenosylmethioninamine. S-Adenosyl-L-methionine + H+ <=> S-Adenosylmethioninamine + CO2 (R00178, EC 4.1.1.50). Catalysed by S-adenosylmethionine decarboxylase: speH (Enr17x_29690).
* 5'-Methylthioadenosine <=> 5-Methylthio-D-ribose. 5'-Methylthioadenosine + H2O <=> Adenine + 5-Methylthio-D-ribose (R01401, EC 3.2.2.9). Catalysed by adenosylhomocysteine nucleosidase: mtnN (Enr17x_35270).
* S-Methyl-5-thio-D-ribose 1-phosphate <=> S-Methyl-5-thio-D-ribulose 1-phosphate (R04420, EC 5.3.1.23). Catalysed by methylthioribose-1-phosphate isomerase: mtnA (Enr17x_10730).
* Uroporphyrinogen III <=> Precorrin 2. 2 S-Adenosyl-L-methionine + Uroporphyrinogen III <=> 2 S-Adenosyl-L-homocysteine + Precorrin 2 (R03194, EC 2.1.1.107). Catalysed by uroporphyrinogen III methyltransferase / synthase: nasF.
* Geranylgeranyl diphosphate <=> Prephytoene diphosphate. 2 Geranylgeranyl diphosphate <=> Diphosphate + Prephytoene diphosphate (R02065, EC 2.5.1.32). Catalysed by 15-cis-phytoene synthase: crtB_2 (Enr17x_10890).
* Prephytoene diphosphate <=> 15-cis-Phytoene. Prephytoene diphosphate <=> Diphosphate + 15-cis-Phytoene (R04218, EC 2.5.1.32). Catalysed by 15-cis-phytoene synthase: crtB_2.
* trans-Anhydromevalonate 5-phosphate <=> Isopentenyl phosphate. trans-Anhydromevalonate 5-phosphate <=> Isopentenyl phosphate + CO2 (R12895, EC 4.1.1.126). Catalysed by flavin prenyltransferase: Enr17x_11310.
* (S)-2-Hydroxyglutarate <=> 2-Oxoglutarate. (S)-2-Hydroxyglutarate + Quinone <=> 2-Oxoglutarate + Hydroquinone (R12217, EC 1.1.5.13). Catalysed by (S)-2-hydroxyglutarate dehydrogenase: lhgO (Enr17x_43760).
* (1R,6R)-6-Hydroxy-2-succinylcyclohexa-2,4-diene-1-carboxylate <=> 2-Succinylbenzoate. 2-Succinylbenzoate + H2O <=> (1R,6R)-6-Hydroxy-2-succinylcyclohexa-2,4-diene-1-carboxylate (R04031, EC 4.2.1.113). Catalysed by o-succinylbenzoate synthase: menC (Enr17x_24300).
* L-2-Aminoadipate 6-semialdehyde <=> L-2-Aminoadipate (R13037). Catalysed by L-aminoadipate-semialdehyde dehydrogenase: gabD (Enr17x_17260).
* L-2-Aminoadipate <=> 2-Oxoadipate. L-2-Aminoadipate + 2-Oxoglutarate <=> 2-Oxoadipate + L-Glutamate (R01939, EC 2.6.1.39). Catalysed by 2-aminoadipate transaminase: lysN (Enr17x_59160).
* Hydrogenobyrinate a,c diamide <=> Cob(II)yrinate a,c diamide. Hydrogenobyrinate a,c diamide + Cobalt ion + ATP + H2O <=> Cob(II)yrinate a,c diamide + Orthophosphate + ADP + H+ (R05227, EC 6.6.1.2). Catalysed by cobaltochelatase CobN: cobN (Enr17x_21780).
* 2-Phosphoglycolate <=> Glycolate. 2-Phosphoglycolate + H2O <=> Glycolate + Orthophosphate (R01334, EC 3.1.3.18). Catalysed by phosphoglycolate phosphatase: Enr17x_53930.
* Glycolate + Oxygen <=> Glyoxylate + Hydrogen peroxide (R00475, EC 1.1.3.15). Catalysed by glycolate dehydrogenase FAD-linked subunit: Enr17x_24430; glycolate dehydrogenase FAD-binding subunit: Enr17x_24420; glycolate dehydrogenase iron-sulfur subunit: lutA_2 (Enr17x_24410).
* Glyoxylate + L-Glutamate <=> 2-Oxoglutarate + Glycine. Glycine + 2-Oxoglutarate <=> Glyoxylate + L-Glutamate (R00372, EC 2.6.1.44, 2.6.1.-). Catalysed by alanine-glyoxylate transaminase / serine-glyoxylate transaminase / serine-pyruvate transaminase: pucG; 2-aminoadipate transaminase: lysN.
* Glyoxylate <=> Glycine. L-Alanine + Glyoxylate <=> Pyruvate + Glycine (R00369, EC 2.6.1.44, 2.6.1.-). Catalysed by alanine-glyoxylate transaminase / serine-glyoxylate transaminase / serine-pyruvate transaminase: pucG; 2-aminoadipate transaminase: lysN.
* D-Ribulose 1-phosphate <=> Glycerone phosphate. D-Ribulose 1-phosphate <=> Glycerone phosphate + Glycolaldehyde (R12696, EC 4.1.2.17). Catalysed by L-fuculose-phosphate aldolase: mtnB (Enr17x_50940).
